ROS detoxification in Escherichia coli 2726800
Subsystem of AGORA2 Escherichia coli 2726800, a genome-scale metabolic model of Escherichia coli 2726800, version 2.01. It holds 3 reactions and 9 genes.

1. Superoxide Dismutase, EC 1.15.1.1
   2 H+ + 2 superoxide -> Hydrogen peroxide + O2  (cytosol)
   Genes: EC2726800_RS23855 or (WP_000007283.1 or EC2726800_RS11195) or EC2726800_RS11145 or WP_001297064.1 or WP_001296937.1

2. hydrogen peroxide reductase (thioredoxin), EC 1.11.1.7
   Hydrogen peroxide + Reduced thioredoxin -> 2 H2O + Oxidized thioredoxin  (cytosol)
   Genes: EC2726800_RS23160

3. Hydrogen-Peroxide:Hydrogen-Peroxide Oxidoreductase Ec:1.11.1.6
   2 Hydrogen peroxide -> 2 H2O + O2  (cytosol)
   Genes: (EC2726800_RS24065 or EC2726800_RS11590) or (EC2726800_RS11590 or EC2726800_RS24065)

Genes: EC2726800_RS23855, WP_000007283.1, EC2726800_RS11195, EC2726800_RS11145, WP_001297064.1, WP_001296937.1, EC2726800_RS23160, EC2726800_RS24065, EC2726800_RS11590